Pathway: Biosynthesis of cofactors - Mycolicibacterium madagascariense (part 1 of 2)
KEGG pathway mmag01240
Organism: Mycolicibacterium madagascariense (Prokaryotes > Bacteria > Actinomycetota > Mycolicibacterium)
Derived from the reference map by orthology, which does not show that the pathway is active here.
Class: Pathway map

Cobalamin biosynthesis, cobyrinate a,c-diamide => cobalamin (module M00122, complete in this genome)
1) Cob(II)yrinate a,c diamide => Adenosyl cobyrinate a,c diamide. 2 ATP + 2 Cob(II)yrinate a,c diamide + [Reduced NADPH---hemoprotein reductase] <=> 2 Triphosphate + 2 Adenosyl cobyrinate a,c diamide + [Oxidized NADPH---hemoprotein reductase] (R12184, EC 2.5.1.17). Catalysed by cob(I)alamin adenosyltransferase: MMAD_40430; cob(I)alamin adenosyltransferase: cobO (MMAD_22500).
2) Adenosyl cobyrinate a,c diamide => Adenosyl cobyrinate hexaamide. Adenosyl cobyrinate a,c diamide + 4 L-Glutamine + 4 ATP + 4 H2O <=> Adenosyl cobyrinate hexaamide + 4 L-Glutamate + 4 Orthophosphate + 4 ADP (R05225, EC 6.3.5.10). Catalysed by adenosylcobyric acid synthase: cobQ (MMAD_09580).
3) Adenosyl cobyrinate hexaamide => Adenosyl cobinamide. ATP + Adenosyl cobyrinate hexaamide + (R)-1-Aminopropan-2-ol <=> ADP + Orthophosphate + Adenosyl cobinamide (R07302, EC 6.3.1.10). Catalysed by adenosylcobinamide-phosphate synthase: cobD (MMAD_09610).
4) Adenosyl cobinamide => Adenosyl cobinamide phosphate. Adenosyl cobinamide + ATP <=> Adenosyl cobinamide phosphate + ADP (R05221, EC 2.7.1.156). Catalysed by adenosylcobinamide kinase / adenosylcobinamide-phosphate guanylyltransferase: cobU (MMAD_34710). Alternatively: Adenosyl cobinamide + GTP <=> Adenosyl cobinamide phosphate + GDP (R06558, EC 2.7.1.156). Catalysed by adenosylcobinamide kinase / adenosylcobinamide-phosphate guanylyltransferase: cobU.
  Alternative to steps 3-4: Adenosyl cobyrinate hexaamide => Adenosyl cobinamide phosphate. Adenosyl cobyrinate hexaamide + D-1-Aminopropan-2-ol O-phosphate + ATP <=> Adenosyl cobinamide phosphate + ADP + Orthophosphate (R06529, EC 6.3.1.10). Catalysed by adenosylcobinamide-phosphate synthase: cobD.
5) Adenosyl cobinamide phosphate => Adenosine-GDP-cobinamide. Adenosyl cobinamide phosphate + GTP <=> Adenosine-GDP-cobinamide + Diphosphate (R05222, EC 2.7.7.62). Catalysed by adenosylcobinamide kinase / adenosylcobinamide-phosphate guanylyltransferase: cobU.
6) New starting compound: Dimethylbenzimidazole => N1-(5-Phospho-alpha-D-ribosyl)-5,6-dimethylbenzimidazole. Nicotinate D-ribonucleotide + Dimethylbenzimidazole <=> Nicotinate + N1-(5-Phospho-alpha-D-ribosyl)-5,6-dimethylbenzimidazole + H+ (R04148, EC 2.4.2.21). Catalysed by nicotinate-nucleotide--dimethylbenzimidazole phosphoribosyltransferase: cobT (MMAD_34720).
7) N1-(5-Phospho-alpha-D-ribosyl)-5,6-dimethylbenzimidazole => alpha-Ribazole. N1-(5-Phospho-alpha-D-ribosyl)-5,6-dimethylbenzimidazole + H2O <=> alpha-Ribazole + Orthophosphate (R04594, EC 3.1.3.73). Catalysed by ribonuclease H / adenosylcobalamin/alpha-ribazole phosphatase: MMAD_34960.
8) Adenosine-GDP-cobinamide + alpha-Ribazole => Cobamide coenzyme. Cobamide coenzyme + GMP <=> Adenosine-GDP-cobinamide + alpha-Ribazole (R05223, EC 2.7.8.26). Catalysed by adenosylcobinamide-GDP ribazoletransferase: cobS (MMAD_34730).

Heme biosynthesis, bacteria, glutamyl-tRNA => coproporphyrin III => heme (module M00926, complete in this genome)
1) L-Glutamyl-tRNA(Glu) => (S)-4-Amino-5-oxopentanoate. L-Glutamyl-tRNA(Glu) + NADPH + H+ <=> (S)-4-Amino-5-oxopentanoate + tRNA(Glu) + NADP+ (R04109, EC 1.2.1.70). Catalysed by glutamyl-tRNA reductase: hemA (MMAD_08670).
2) (S)-4-Amino-5-oxopentanoate => 5-Aminolevulinate. 5-Aminolevulinate <=> (S)-4-Amino-5-oxopentanoate (R02272, EC 5.4.3.8). Catalysed by glutamate-1-semialdehyde 2,1-aminomutase: MMAD_02010, MMAD_03200, hemL (MMAD_08820), MMAD_37060.
3) 5-Aminolevulinate => Porphobilinogen. 2 5-Aminolevulinate <=> Porphobilinogen + 2 H2O (R00036, EC 4.2.1.24). Catalysed by porphobilinogen synthase: hemB (MMAD_08700).
4) Porphobilinogen => Hydroxymethylbilane. 4 Porphobilinogen + H2O <=> Hydroxymethylbilane + 4 Ammonia (R00084, EC 2.5.1.61). Catalysed by hydroxymethylbilane synthase: hemC (MMAD_08680).
5) Hydroxymethylbilane => Uroporphyrinogen III. Hydroxymethylbilane <=> Uroporphyrinogen III + H2O (R03165, EC 4.2.1.75). Catalysed by uroporphyrinogen-III synthase: MMAD_05620; uroporphyrinogen III methyltransferase / synthase: hemD (MMAD_08690).
6) Uroporphyrinogen III => Coproporphyrinogen III. Uroporphyrinogen III <=> Coproporphyrinogen III + 4 CO2 (R03197, EC 4.1.1.37). Catalysed by uroporphyrinogen decarboxylase: hemE (MMAD_23770).
7) Coproporphyrinogen III => Coproporphyrin III. Coproporphyrinogen III + 3 Oxygen <=> Coproporphyrin III + 3 Hydrogen peroxide (R04178, EC 1.3.3.15). Catalysed by protoporphyrinogen/coproporphyrinogen III oxidase: hemG (MMAD_23780).
8) Coproporphyrin III => Fe-coproporphyrin III. Fe-coproporphyrin III + 2 H+ <=> Coproporphyrin III + Fe2+ (R11329, EC 4.99.1.9). Catalysed by protoporphyrin/coproporphyrin ferrochelatase: hemH (MMAD_26360).
9) Fe-coproporphyrin III => Heme. Fe-coproporphyrin III + 2 Hydrogen peroxide <=> Heme + 2 CO2 + 4 H2O (R11522, EC 1.3.98.5). Catalysed by hydrogen peroxide-dependent heme synthase: MMAD_23790.

Siroheme biosynthesis, glutamyl-tRNA => siroheme (module M00846, complete in this genome)
1) L-Glutamyl-tRNA(Glu) => (S)-4-Amino-5-oxopentanoate. Reaction R04109 (hemA), as in step 1 of module M00926.
2) (S)-4-Amino-5-oxopentanoate => 5-Aminolevulinate. Reaction R02272 (MMAD_02010, MMAD_03200, hemL, MMAD_37060), as in step 2 of module M00926.
3) 5-Aminolevulinate => Porphobilinogen. Reaction R00036 (hemB), as in step 3 of module M00926.
4) Porphobilinogen => Hydroxymethylbilane. Reaction R00084 (hemC), as in step 4 of module M00926.
5) Hydroxymethylbilane => Uroporphyrinogen III. Reaction R03165 (MMAD_05620, hemD), as in step 5 of module M00926.
6) Uroporphyrinogen III => Precorrin 2. 2 S-Adenosyl-L-methionine + Uroporphyrinogen III <=> 2 S-Adenosyl-L-homocysteine + Precorrin 2 (R03194, EC 2.1.1.107). Catalysed by uroporphyrin-III C-methyltransferase / precorrin-2 dehydrogenase / sirohydrochlorin ferrochelatase: cobA (MMAD_22520); uroporphyrinogen III methyltransferase / synthase: hemD.
7) Precorrin 2 => Sirohydrochlorin. Precorrin 2 + NAD+ <=> Sirohydrochlorin + NADH + H+ (R03947, EC 1.3.1.76). Catalysed by uroporphyrin-III C-methyltransferase / precorrin-2 dehydrogenase / sirohydrochlorin ferrochelatase: cobA.
8) Sirohydrochlorin => Siroheme. Siroheme + 2 H+ <=> Fe2+ + Sirohydrochlorin (R02864, EC 4.99.1.4). Catalysed by uroporphyrin-III C-methyltransferase / precorrin-2 dehydrogenase / sirohydrochlorin ferrochelatase: cobA.

Pyrimidine ribonucleotide biosynthesis, UMP => UDP/UTP,CDP/CTP (module M00052, complete in this genome)
1) UMP <=> UDP. ATP + UMP <=> ADP + UDP (R00158, EC 2.7.4.22). Catalysed by uridylate kinase: pyrH (MMAD_22040).
2) UDP <=> UTP. ATP + UDP <=> ADP + UTP (R00156, EC 2.7.4.6). Catalysed by nucleoside-diphosphate kinase: ndk (MMAD_37170).
3) UTP => CTP. ATP + UTP + Ammonia <=> ADP + Orthophosphate + CTP (R00571, EC 6.3.4.2). Catalysed by CTP synthase: pyrG (MMAD_32500). Alternatively: ATP + UTP + L-Glutamine + H2O <=> ADP + Orthophosphate + CTP + L-Glutamate (R00573, EC 6.3.4.2). Catalysed by CTP synthase: pyrG.
4) CTP <=> CDP. ATP + CDP <=> ADP + CTP (R00570, EC 2.7.4.6). Catalysed by nucleoside-diphosphate kinase: ndk.

NAD biosynthesis, aspartate => quinolinate => NAD (module M00115, complete in this genome)
1) L-Aspartate => Iminoaspartate. L-Aspartate + Oxygen <=> Iminoaspartate + Hydrogen peroxide (R00481, EC 1.4.3.16). Catalysed by L-aspartate oxidase: nadB (MMAD_26910).
2) Iminoaspartate => Quinolinate. Quinolinate + 2 H2O + Orthophosphate <=> Iminoaspartate + Glycerone phosphate (R04292, EC 2.5.1.72). Catalysed by quinolinate synthase: nadA (MMAD_26900).
3) Quinolinate => Nicotinate D-ribonucleotide. Nicotinate D-ribonucleotide + Diphosphate + CO2 <=> Quinolinate + 5-Phospho-alpha-D-ribose 1-diphosphate (R03348, EC 2.4.2.19). Catalysed by nicotinate-nucleotide pyrophosphorylase (carboxylating): nadC (MMAD_26920).
4) Nicotinate D-ribonucleotide => Deamino-NAD+. ATP + Nicotinate D-ribonucleotide <=> Diphosphate + Deamino-NAD+ (R03005, EC 2.7.7.18). Catalysed by nicotinate-nucleotide adenylyltransferase: nadD (MMAD_36930).
5) Deamino-NAD+ => NAD+. ATP + Deamino-NAD+ + L-Glutamine + H2O <=> AMP + Diphosphate + NAD+ + L-Glutamate (R00257, EC 6.3.5.1). Catalysed by NAD+ synthase (glutamine-hydrolysing): nadE (MMAD_37050).

Coenzyme A biosynthesis, pantothenate => CoA (module M00120, complete in this genome)
1) Pantothenate => D-4'-Phosphopantothenate. ATP + Pantothenate <=> ADP + D-4'-Phosphopantothenate (R03018, EC 2.7.1.33). Catalysed by type I pantothenate kinase: coaA (MMAD_42880); type III pantothenate kinase: coaX (MMAD_49090).
2) D-4'-Phosphopantothenate => (R)-4'-Phosphopantothenoyl-L-cysteine. CTP + D-4'-Phosphopantothenate + L-Cysteine <=> CMP + Diphosphate + (R)-4'-Phosphopantothenoyl-L-cysteine (R04231, EC 6.3.2.5). Catalysed by phosphopantothenoylcysteine decarboxylase / phosphopantothenate---cysteine ligase: coaBC (MMAD_25610).
3) (R)-4'-Phosphopantothenoyl-L-cysteine => Pantetheine 4'-phosphate. (R)-4'-Phosphopantothenoyl-L-cysteine <=> Pantetheine 4'-phosphate + CO2 (R03269, EC 4.1.1.36). Catalysed by phosphopantothenoylcysteine decarboxylase / phosphopantothenate---cysteine ligase: coaBC.
4) Pantetheine 4'-phosphate => Dephospho-CoA. ATP + Pantetheine 4'-phosphate <=> Diphosphate + Dephospho-CoA (R03035, EC 2.7.7.3). Catalysed by pantetheine-phosphate adenylyltransferase: coaD (MMAD_21260).
5) Dephospho-CoA => CoA. ATP + Dephospho-CoA <=> ADP + CoA (R00130, EC 2.7.1.24). Catalysed by dephospho-CoA kinase: coaE (MMAD_27400).

Biotin biosynthesis, pimeloyl-ACP/CoA => biotin (module M00123, complete in this genome)
1) Pimeloyl-[acyl-carrier protein] => 8-Amino-7-oxononanoate. Pimeloyl-[acyl-carrier protein] + L-Alanine <=> 8-Amino-7-oxononanoate + Acyl-carrier protein + CO2 (R10124, EC 2.3.1.47). Catalysed by 8-amino-7-oxononanoate synthase: bioF (MMAD_26810).
2) New starting compound: Pimeloyl-CoA => 8-Amino-7-oxononanoate. Pimeloyl-CoA + L-Alanine <=> 8-Amino-7-oxononanoate + CoA + CO2 (R03210, EC 2.3.1.47). Catalysed by 8-amino-7-oxononanoate synthase: bioF.
3) 8-Amino-7-oxononanoate => 7,8-Diaminononanoate. S-Adenosyl-L-methionine + 8-Amino-7-oxononanoate <=> S-Adenosyl-4-methylthio-2-oxobutanoate + 7,8-Diaminononanoate (R03231, EC 2.6.1.62). Catalysed by adenosylmethionine---8-amino-7-oxononanoate aminotransferase: bioA (MMAD_26800).
4) 7,8-Diaminononanoate => Dethiobiotin. ATP + 7,8-Diaminononanoate + CO2 <=> ADP + Orthophosphate + Dethiobiotin (R03182, EC 6.3.3.3). Catalysed by dethiobiotin synthetase: bioD (MMAD_26820).
5) Dethiobiotin => Biotin. Dethiobiotin + Sulfur donor + 2 S-Adenosyl-L-methionine + 2 e- + 2 H+ <=> Biotin + 2 L-Methionine + 2 5'-Deoxyadenosine (R01078, EC 2.8.1.6). Catalysed by biotin synthase: bioB (MMAD_26850).

Adenine ribonucleotide biosynthesis, IMP => ADP,ATP (module M00049, complete in this genome)
1) IMP => N6-(1,2-Dicarboxyethyl)-AMP. GTP + IMP + L-Aspartate <=> GDP + Orthophosphate + N6-(1,2-Dicarboxyethyl)-AMP (R01135, EC 6.3.4.4). Catalysed by adenylosuccinate synthase: purA (MMAD_07250).
2) N6-(1,2-Dicarboxyethyl)-AMP => AMP. N6-(1,2-Dicarboxyethyl)-AMP <=> Fumarate + AMP (R01083, EC 4.3.2.2). Catalysed by adenylosuccinate lyase: purB (MMAD_47170).
3) AMP => ADP. ATP + AMP <=> 2 ADP (R00127, EC 2.7.4.3). Catalysed by adenylate kinase: adk (MMAD_11560).
4) ADP => ATP. ATP + NDP <=> ADP + Nucleoside triphosphate (R00331, EC 2.7.4.6). Catalysed by nucleoside-diphosphate kinase: ndk.

Lipoic acid biosynthesis, plants and bacteria, octanoyl-ACP => dihydrolipoyl-E2/H (module M00881, complete in this genome)
1) Octanoyl-[acp] => [Lipoyl-carrier protein E2]-N6-octanoyl-L-lysine. Octanoyl-[acp] + Lipoyl-carrier protein E2 <=> [Lipoyl-carrier protein E2]-N6-octanoyl-L-lysine + Acyl-carrier protein (R12427, EC 2.3.1.181). Catalysed by lipoyl(octanoyl) transferase: lipB (MMAD_34800).
2) [Lipoyl-carrier protein E2]-N6-octanoyl-L-lysine => Enzyme N6-(dihydrolipoyl)lysine. [Lipoyl-carrier protein E2]-N6-octanoyl-L-lysine + [Fe-S] cluster scaffold protein carrying a [4Fe-4S]2+ cluster + 2 S-Adenosyl-L-methionine + 2 Reduced [2Fe-2S] ferredoxin + 8 H+ <=> Enzyme N6-(dihydrolipoyl)lysine + [Fe-S] cluster scaffold protein + 2 Hydrogen sulfide + 4 Fe2+ + 2 L-Methionine + 2 5'-Deoxyadenosine + 2 Oxidized [2Fe-2S] ferredoxin (R12423, EC 2.8.1.8). Catalysed by lipoyl synthase: lipA (MMAD_34810).
3) From the substrate of step 1: Octanoyl-[acp] => [Glycine cleavage system H]-N6-octanoyl-L-lysine. Octanoyl-[acp] + Glycine cleavage system H <=> [Glycine cleavage system H]-N6-octanoyl-L-lysine + Acyl-carrier protein (R12428, EC 2.3.1.181). Catalysed by lipoyl(octanoyl) transferase: lipB.
4) [Glycine cleavage system H]-N6-octanoyl-L-lysine => Dihydrolipoylprotein. [Glycine cleavage system H]-N6-octanoyl-L-lysine + [Fe-S] cluster scaffold protein carrying a [4Fe-4S]2+ cluster + 2 S-Adenosyl-L-methionine + 2 Reduced [2Fe-2S] ferredoxin + 8 H+ <=> Dihydrolipoylprotein + [Fe-S] cluster scaffold protein + 2 Hydrogen sulfide + 4 Fe2+ + 2 L-Methionine + 2 5'-Deoxyadenosine + 2 Oxidized [2Fe-2S] ferredoxin (R12424, EC 2.8.1.8). Catalysed by lipoyl synthase: lipA.

Cobalamin biosynthesis, aerobic, uroporphyrinogen III => precorrin 2 => cobyrinate a,c-diamide (module M00925, partly present)
1) Uroporphyrinogen III => Precorrin 2. Reaction R03194 (cobA, hemD), as in step 6 of module M00846.
2) Precorrin 2 => Precorrin 3A. S-Adenosyl-L-methionine + Precorrin 2 <=> S-Adenosyl-L-homocysteine + Precorrin 3A + H+ (R03948, EC 2.1.1.130). Catalysed by precorrin-2 C20-methyltransferase / precorrin-3B C17-methyltransferase: cobI (MMAD_09660).
3) Precorrin 3A => Precorrin 3B. Precorrin 3A + Oxygen + NADH + H+ <=> Precorrin 3B + NAD+ + H2O (R05217, EC 1.14.13.83). Catalysed by precorrin-3B synthase: cobG (MMAD_33050).
4) Precorrin 3B => Precorrin 4. S-Adenosyl-L-methionine + Precorrin 3B <=> S-Adenosyl-L-homocysteine + Precorrin 4 (R05180, EC 2.1.1.131). Catalysed by precorrin-2 C20-methyltransferase / precorrin-3B C17-methyltransferase: cobI.
5) Precorrin 4 => Precorrin 5. S-Adenosyl-L-methionine + Precorrin 4 <=> S-Adenosyl-L-homocysteine + Precorrin 5 (R05181, EC 2.1.1.133). Catalysed by precorrin-4/cobalt-precorrin-4 C11-methyltransferase: cobM (MMAD_09650).
6) Precorrin 5 => Precorrin 6X. Precorrin 6X + Acetate + S-Adenosyl-L-homocysteine <=> Precorrin 5 + S-Adenosyl-L-methionine + H2O (R05219, EC 2.1.1.152). Catalysed by precorrin-6A synthase: MMAD_09570.
7) Precorrin 6X => Precorrin 6Y. Precorrin 6Y + NADP+ <=> Precorrin 6X + NADPH + H+ (R05150, EC 1.3.1.54). Catalysed by precorrin-6A/cobalt-precorrin-6A reductase: MMAD_09590.
8) Precorrin 6Y => Precorrin 8X. 2 S-Adenosyl-L-methionine + Precorrin 6Y <=> 2 S-Adenosyl-L-homocysteine + Precorrin 8X + CO2 (R05149, EC 2.1.1.132). Catalysed by precorrin-6B C5,15-methyltransferase / cobalt-precorrin-6B C5,C15-methyltransferase: cobL (MMAD_09630).
9) Precorrin 8X <=> Hydrogenobyrinate (R05177, EC 5.4.99.61). Catalysed by precorrin-8X/cobalt-precorrin-8 methylmutase: cobH (MMAD_09670).
10) Hydrogenobyrinate => Hydrogenobyrinate a,c diamide. Hydrogenobyrinate + 2 L-Glutamine + 2 ATP + 2 H2O <=> Hydrogenobyrinate a,c diamide + 2 Orthophosphate + 2 L-Glutamate + 2 ADP (R05224, EC 6.3.5.9). Catalysed by cobyrinic acid a,c-diamide synthase: cobB_1 (MMAD_22510).
11) Hydrogenobyrinate a,c diamide => Cob(II)yrinate a,c diamide. Hydrogenobyrinate a,c diamide + Cobalt ion + ATP + H2O <=> Cob(II)yrinate a,c diamide + Orthophosphate + ADP + H+ (R05227, EC 6.6.1.2). Catalysed by cobaltochelatase CobN: cobN (MMAD_09560).

Heme biosynthesis, plants and bacteria, glutamate => heme (module M00121, partly present)
1) L-Glutamate => L-Glutamyl-tRNA(Glu). tRNA(Glu) + L-Glutamate + ATP <=> L-Glutamyl-tRNA(Glu) + Diphosphate + AMP (R05578, EC 6.1.1.17). Catalysed by glutamyl-tRNA synthetase: gltX_1 (MMAD_20980), gltX_2 (MMAD_50680).
2) L-Glutamyl-tRNA(Glu) => (S)-4-Amino-5-oxopentanoate. Reaction R04109 (hemA), as in step 1 of module M00926.
3) (S)-4-Amino-5-oxopentanoate => 5-Aminolevulinate. Reaction R02272 (MMAD_02010, MMAD_03200, hemL, MMAD_37060), as in step 2 of module M00926.
4) 5-Aminolevulinate => Porphobilinogen. Reaction R00036 (hemB), as in step 3 of module M00926.
5) Porphobilinogen => Hydroxymethylbilane. Reaction R00084 (hemC), as in step 4 of module M00926.
6) Hydroxymethylbilane => Uroporphyrinogen III. Reaction R03165 (MMAD_05620, hemD), as in step 5 of module M00926.
7) Uroporphyrinogen III => Coproporphyrinogen III. Reaction R03197 (hemE), as in step 6 of module M00926.
8) Coproporphyrinogen III => Protoporphyrinogen IX. Reaction R03220 or R06895. No gene is listed for this step.
9) Protoporphyrinogen IX => Protoporphyrin. Protoporphyrinogen IX + 3 Oxygen <=> Protoporphyrin + 3 Hydrogen peroxide (R03222, EC 1.3.3.4). Catalysed by protoporphyrinogen/coproporphyrinogen III oxidase: hemG.
10) Protoporphyrin => Heme. Protoporphyrin + Fe2+ <=> Heme + 2 H+ (R00310, EC 4.98.1.1). Catalysed by protoporphyrin/coproporphyrin ferrochelatase: hemH.

Riboflavin biosynthesis, plants and bacteria, GTP => riboflavin/FMN/FAD (module M00125, partly present)
1) GTP => 2,5-Diamino-6-(5-phospho-D-ribosylamino)pyrimidin-4(3H)-one. GTP + 4 H2O <=> Formate + 2,5-Diamino-6-(5-phospho-D-ribosylamino)pyrimidin-4(3H)-one + 2 Orthophosphate (R00425, EC 3.5.4.25). Catalysed by 3,4-dihydroxy 2-butanone 4-phosphate synthase / GTP cyclohydrolase II: ribAB (MMAD_25780).
2) 2,5-Diamino-6-(5-phospho-D-ribosylamino)pyrimidin-4(3H)-one => 5-Amino-6-(5'-phosphoribosylamino)uracil. 2,5-Diamino-6-(5-phospho-D-ribosylamino)pyrimidin-4(3H)-one + H2O <=> 5-Amino-6-(5'-phosphoribosylamino)uracil + Ammonia (R03459, EC 3.5.4.26). Catalysed by diaminohydroxyphosphoribosylaminopyrimidine deaminase / 5-amino-6-(5-phosphoribosylamino)uracil reductase: ribD (MMAD_25730).
3) 5-Amino-6-(5'-phosphoribosylamino)uracil => 5-Amino-6-(5'-phospho-D-ribitylamino)uracil. 5-Amino-6-(5'-phospho-D-ribitylamino)uracil + NADP+ <=> 5-Amino-6-(5'-phosphoribosylamino)uracil + NADPH + H+ (R03458, EC 1.1.1.193). Catalysed by diaminohydroxyphosphoribosylaminopyrimidine deaminase / 5-amino-6-(5-phosphoribosylamino)uracil reductase: ribD.
4) 5-Amino-6-(5'-phospho-D-ribitylamino)uracil => 5-Amino-6-(1-D-ribitylamino)uracil. Reaction R07280. No gene is listed for this step.
5) New starting compound: D-Ribulose 5-phosphate => L-3,4-Dihydroxybutan-2-one 4-phosphate. D-Ribulose 5-phosphate <=> L-3,4-Dihydroxybutan-2-one 4-phosphate + Formate (R07281, EC 4.1.99.12). Catalysed by 3,4-dihydroxy 2-butanone 4-phosphate synthase / GTP cyclohydrolase II: ribAB.
6) 5-Amino-6-(1-D-ribitylamino)uracil + L-3,4-Dihydroxybutan-2-one 4-phosphate => 6,7-Dimethyl-8-(D-ribityl)lumazine. 5-Amino-6-(1-D-ribitylamino)uracil + L-3,4-Dihydroxybutan-2-one 4-phosphate <=> 6,7-Dimethyl-8-(D-ribityl)lumazine + 2 H2O + Orthophosphate (R04457, EC 2.5.1.78). Catalysed by 6,7-dimethyl-8-ribityllumazine synthase: ribH (MMAD_25790).
7) 6,7-Dimethyl-8-(D-ribityl)lumazine => Riboflavin. 2 6,7-Dimethyl-8-(D-ribityl)lumazine <=> Riboflavin + 5-Amino-6-(1-D-ribitylamino)uracil (R00066, EC 2.5.1.9). Catalysed by riboflavin synthase: ribE (MMAD_25770).
8) Riboflavin => FMN. ATP + Riboflavin <=> ADP + FMN (R00549, EC 2.7.1.26). Catalysed by riboflavin kinase / FMN adenylyltransferase: ribF (MMAD_22820).
9) FMN => FAD. ATP + FMN <=> Diphosphate + FAD (R00161, EC 2.7.7.2). Catalysed by riboflavin kinase / FMN adenylyltransferase: ribF.

Menaquinone biosynthesis, chorismate (+ polyprenyl-PP) => menaquinol (module M00116, partly present)
1) Chorismate <=> Isochorismate. Reaction R01717. No gene is listed for this step.
2) Isochorismate => 2-Succinyl-5-enolpyruvyl-6-hydroxy-3-cyclohexene-1-carboxylate. Isochorismate + 2-Oxoglutarate <=> 2-Succinyl-5-enolpyruvyl-6-hydroxy-3-cyclohexene-1-carboxylate + CO2 (R08165, EC 2.2.1.9). Catalysed by 2-succinyl-5-enolpyruvyl-6-hydroxy-3-cyclohexene-1-carboxylate synthase: menD (MMAD_09290).
3) 2-Succinyl-5-enolpyruvyl-6-hydroxy-3-cyclohexene-1-carboxylate => (1R,6R)-6-Hydroxy-2-succinylcyclohexa-2,4-diene-1-carboxylate. Reaction R08166. No gene is listed for this step.
4) (1R,6R)-6-Hydroxy-2-succinylcyclohexa-2,4-diene-1-carboxylate => 2-Succinylbenzoate. 2-Succinylbenzoate + H2O <=> (1R,6R)-6-Hydroxy-2-succinylcyclohexa-2,4-diene-1-carboxylate (R04031, EC 4.2.1.113). Catalysed by o-succinylbenzoate synthase: menC_1 (MMAD_09270), menC_2 (MMAD_29210).
5) 2-Succinylbenzoate => 2-Succinylbenzoyl-CoA. ATP + 2-Succinylbenzoate + CoA <=> AMP + Diphosphate + 2-Succinylbenzoyl-CoA (R04030, EC 6.2.1.26). Catalysed by o-succinylbenzoate---CoA ligase: MMAD_09080.
6) 2-Succinylbenzoyl-CoA => 1,4-Dihydroxy-2-naphthoyl-CoA. 2-Succinylbenzoyl-CoA <=> 1,4-Dihydroxy-2-naphthoyl-CoA + H2O (R07263, EC 4.1.3.36). Catalysed by naphthoate synthase: menB (MMAD_09160).
7) 1,4-Dihydroxy-2-naphthoyl-CoA => 1,4-Dihydroxy-2-naphthoate. 1,4-Dihydroxy-2-naphthoyl-CoA + H2O <=> 1,4-Dihydroxy-2-naphthoate + CoA (R07262, EC 3.1.2.28). Catalysed by 1,4-dihydroxy-2-naphthoyl-CoA hydrolase: MMAD_30420.
8) 1,4-Dihydroxy-2-naphthoate + all-trans-Polyprenyl diphosphate => Demethylmenaquinol. all-trans-Polyprenyl diphosphate + 1,4-Dihydroxy-2-naphthoate <=> Demethylmenaquinol + Diphosphate + CO2 (R10757, EC 2.5.1.74). Catalysed by 1,4-dihydroxy-2-naphthoate polyprenyltransferase: menA (MMAD_08920).
9) Demethylmenaquinol => Menaquinol. Demethylmenaquinol + S-Adenosyl-L-methionine <=> Menaquinol + S-Adenosyl-L-homocysteine (R09736, EC 2.1.1.163). Catalysed by demethylmenaquinone methyltransferase / 2-methoxy-6-polyprenyl-1,4-benzoquinol methylase: menG (MMAD_09340).

Tetrahydrofolate biosynthesis, mediated by ribA and trpF, GTP => THF (module M00840, partly present)
1) GTP => 2,5-Diamino-6-(5-phospho-D-ribosylamino)pyrimidin-4(3H)-one. Reaction R00425 (ribAB), as in step 1 of module M00125.
2) 2,5-Diamino-6-(5-phospho-D-ribosylamino)pyrimidin-4(3H)-one => Dihydroneopterin phosphate. Reaction R11072. No gene is listed for this step.
